Pathway: Metabolic pathways - Oryza glaberrima (African rice) (part 1 of 13)
KEGG pathway ogl01100
Organism: Oryza glaberrima (African rice) (Eukaryotes > Plants > Monocots > Grass family)
Derived from the reference map by orthology, which does not show that the pathway is active here.
Only part of this genome's gene assignments is listed here.
Class: Pathway map

## Fatty acid biosynthesis, elongation (module M00083, complete in this genome)
1) Acetyl-[acyl-carrier protein] + Malonyl-[acyl-carrier protein] <=> Acetoacetyl-[acp]. Acetyl-[acyl-carrier protein] + Malonyl-[acyl-carrier protein] <=> Acetoacetyl-[acp] + CO2 + Acyl-carrier protein (R04355, EC 2.3.1.179). Catalysed by 3-oxoacyl-[acyl-carrier-protein] synthase II: 127761233, 127767105, 127770664, 127777731, 127779765.
2) Acetoacetyl-[acp] <=> (3R)-3-Hydroxybutanoyl-[acyl-carrier protein]. (3R)-3-Hydroxybutanoyl-[acyl-carrier protein] + NADP+ <=> Acetoacetyl-[acp] + NADPH + H+ (R04533, EC 1.1.1.100). Catalysed by 3-oxoacyl-[acyl-carrier protein] reductase: 127757724, 127761020, 127768812, 127772011, 127777469, 127779138, 127780884, 127780885, 127786326.
3) (3R)-3-Hydroxybutanoyl-[acyl-carrier protein] <=> But-2-enoyl-[acyl-carrier protein]. (3R)-3-Hydroxybutanoyl-[acyl-carrier protein] <=> But-2-enoyl-[acyl-carrier protein] + H2O (R04428, EC 4.2.1.59). Catalysed by 3-hydroxyacyl-[acyl-carrier-protein] dehydratase: 127753377, 127774514, 127781733.
4) But-2-enoyl-[acyl-carrier protein] <=> Butyryl-[acp]. Butyryl-[acp] + NAD+ <=> But-2-enoyl-[acyl-carrier protein] + NADH + H+ (R04429, EC 1.3.1.9). Catalysed by enoyl-[acyl-carrier protein] reductase I: 127782968, 127785478. Alternatively: Butyryl-[acp] + NADP+ <=> But-2-enoyl-[acyl-carrier protein] + NADPH + H+ (R04430, EC 1.3.1.10, 1.3.1.-). Catalysed by enoyl-[acyl-carrier protein] reductase I: 127782968, 127785478; mitochondrial enoyl-[acyl-carrier protein] reductase / trans-2-enoyl-CoA reductase: 127754412, 127757241.
5) Butyryl-[acp] + Malonyl-[acyl-carrier protein] <=> 3-Oxohexanoyl-[acp]. Butyryl-[acp] + Malonyl-[acyl-carrier protein] <=> 3-Oxohexanoyl-[acp] + CO2 + Acyl-carrier protein (R04952, EC 2.3.1.179). Catalysed by 3-oxoacyl-[acyl-carrier-protein] synthase II: 127761233, 127767105, 127770664, 127777731, 127779765.
6) 3-Oxohexanoyl-[acp] <=> (3R)-3-Hydroxyhexanoyl-[acyl-carrier protein]. (3R)-3-Hydroxyhexanoyl-[acyl-carrier protein] + NADP+ <=> 3-Oxohexanoyl-[acp] + NADPH + H+ (R04953, EC 1.1.1.100). Catalysed by 3-oxoacyl-[acyl-carrier protein] reductase: 127757724, 127761020, 127768812, 127772011, 127777469, 127779138, 127780884, 127780885, 127786326.
7) (3R)-3-Hydroxyhexanoyl-[acyl-carrier protein] <=> trans-Hex-2-enoyl-[acp]. (3R)-3-Hydroxyhexanoyl-[acyl-carrier protein] <=> trans-Hex-2-enoyl-[acp] + H2O (R04954, EC 4.2.1.59). Catalysed by 3-hydroxyacyl-[acyl-carrier-protein] dehydratase: 127753377, 127774514, 127781733.
8) trans-Hex-2-enoyl-[acp] <=> Hexanoyl-[acp]. Hexanoyl-[acp] + NAD+ <=> trans-Hex-2-enoyl-[acp] + NADH + H+ (R04955, EC 1.3.1.9). Catalysed by enoyl-[acyl-carrier protein] reductase I: 127782968, 127785478. Alternatively: Hexanoyl-[acp] + NADP+ <=> trans-Hex-2-enoyl-[acp] + NADPH + H+ (R04956, EC 1.3.1.10, 1.3.1.-). Catalysed by enoyl-[acyl-carrier protein] reductase I: 127782968, 127785478; mitochondrial enoyl-[acyl-carrier protein] reductase / trans-2-enoyl-CoA reductase: 127754412, 127757241.
9) Hexanoyl-[acp] + Malonyl-[acyl-carrier protein] <=> 3-Oxooctanoyl-[acp]. Hexanoyl-[acp] + Malonyl-[acyl-carrier protein] <=> 3-Oxooctanoyl-[acp] + CO2 + Acyl-carrier protein (R04957, EC 2.3.1.179). Catalysed by 3-oxoacyl-[acyl-carrier-protein] synthase II: 127761233, 127767105, 127770664, 127777731, 127779765.
10) 3-Oxooctanoyl-[acp] <=> (3R)-3-Hydroxyoctanoyl-[acyl-carrier protein]. (3R)-3-Hydroxyoctanoyl-[acyl-carrier protein] + NADP+ <=> 3-Oxooctanoyl-[acp] + NADPH + H+ (R04536, EC 1.1.1.100). Catalysed by 3-oxoacyl-[acyl-carrier protein] reductase: 127757724, 127761020, 127768812, 127772011, 127777469, 127779138, 127780884, 127780885, 127786326.
11) (3R)-3-Hydroxyoctanoyl-[acyl-carrier protein] <=> trans-Oct-2-enoyl-[acp]. (3R)-3-Hydroxyoctanoyl-[acyl-carrier protein] <=> trans-Oct-2-enoyl-[acp] + H2O (R04537, EC 4.2.1.59). Catalysed by 3-hydroxyacyl-[acyl-carrier-protein] dehydratase: 127753377, 127774514, 127781733.
12) trans-Oct-2-enoyl-[acp] <=> Octanoyl-[acp]. Octanoyl-[acp] + NAD+ <=> trans-Oct-2-enoyl-[acp] + NADH + H+ (R04958, EC 1.3.1.9). Catalysed by enoyl-[acyl-carrier protein] reductase I: 127782968, 127785478. Alternatively: Octanoyl-[acp] + NADP+ <=> trans-Oct-2-enoyl-[acp] + NADPH + H+ (R04959, EC 1.3.1.10, 1.3.1.-). Catalysed by enoyl-[acyl-carrier protein] reductase I: 127782968, 127785478; mitochondrial enoyl-[acyl-carrier protein] reductase / trans-2-enoyl-CoA reductase: 127754412, 127757241.
13) Octanoyl-[acp] + Malonyl-[acyl-carrier protein] <=> 3-Oxodecanoyl-[acp]. Octanoyl-[acp] + Malonyl-[acyl-carrier protein] <=> 3-Oxodecanoyl-[acp] + CO2 + Acyl-carrier protein (R04960, EC 2.3.1.179). Catalysed by 3-oxoacyl-[acyl-carrier-protein] synthase II: 127761233, 127767105, 127770664, 127777731, 127779765.
14) 3-Oxodecanoyl-[acp] <=> (3R)-3-Hydroxydecanoyl-[acyl-carrier protein]. (3R)-3-Hydroxydecanoyl-[acyl-carrier protein] + NADP+ <=> 3-Oxodecanoyl-[acp] + NADPH (R04534, EC 1.1.1.100). Catalysed by 3-oxoacyl-[acyl-carrier protein] reductase: 127757724, 127761020, 127768812, 127772011, 127777469, 127779138, 127780884, 127780885, 127786326.
15) (3R)-3-Hydroxydecanoyl-[acyl-carrier protein] <=> trans-Dec-2-enoyl-[acp]. (3R)-3-Hydroxydecanoyl-[acyl-carrier protein] <=> trans-Dec-2-enoyl-[acp] + H2O (R04535, EC 4.2.1.59). Catalysed by 3-hydroxyacyl-[acyl-carrier-protein] dehydratase: 127753377, 127774514, 127781733.
16) trans-Dec-2-enoyl-[acp] <=> Decanoyl-[acp]. Decanoyl-[acp] + NAD+ <=> trans-Dec-2-enoyl-[acp] + NADH + H+ (R04961, EC 1.3.1.9). Catalysed by enoyl-[acyl-carrier protein] reductase I: 127782968, 127785478. Alternatively: Decanoyl-[acp] + NADP+ <=> trans-Dec-2-enoyl-[acp] + NADPH + H+ (R04962, EC 1.3.1.10, 1.3.1.-). Catalysed by enoyl-[acyl-carrier protein] reductase I: 127782968, 127785478; mitochondrial enoyl-[acyl-carrier protein] reductase / trans-2-enoyl-CoA reductase: 127754412, 127757241.
17) Decanoyl-[acp] + Malonyl-[acyl-carrier protein] <=> 3-Oxododecanoyl-[acp]. Decanoyl-[acp] + Malonyl-[acyl-carrier protein] <=> 3-Oxododecanoyl-[acp] + CO2 + Acyl-carrier protein (R04963, EC 2.3.1.179). Catalysed by 3-oxoacyl-[acyl-carrier-protein] synthase II: 127761233, 127767105, 127770664, 127777731, 127779765.
18) 3-Oxododecanoyl-[acp] <=> (3R)-3-Hydroxydodecanoyl-[acyl-carrier protein]. (3R)-3-Hydroxydodecanoyl-[acyl-carrier protein] + NADP+ <=> 3-Oxododecanoyl-[acp] + NADPH + H+ (R04964, EC 1.1.1.100). Catalysed by 3-oxoacyl-[acyl-carrier protein] reductase: 127757724, 127761020, 127768812, 127772011, 127777469, 127779138, 127780884, 127780885, 127786326.
19) (3R)-3-Hydroxydodecanoyl-[acyl-carrier protein] <=> trans-Dodec-2-enoyl-[acp]. (3R)-3-Hydroxydodecanoyl-[acyl-carrier protein] <=> trans-Dodec-2-enoyl-[acp] + H2O (R04965, EC 4.2.1.59). Catalysed by 3-hydroxyacyl-[acyl-carrier-protein] dehydratase: 127753377, 127774514, 127781733.
20) trans-Dodec-2-enoyl-[acp] <=> Dodecanoyl-[acyl-carrier protein]. Dodecanoyl-[acyl-carrier protein] + NAD+ <=> trans-Dodec-2-enoyl-[acp] + NADH + H+ (R04724, EC 1.3.1.9). Catalysed by enoyl-[acyl-carrier protein] reductase I: 127782968, 127785478. Alternatively: Dodecanoyl-[acyl-carrier protein] + NADP+ <=> trans-Dodec-2-enoyl-[acp] + NADPH + H+ (R04725, EC 1.3.1.10, 1.3.1.-). Catalysed by enoyl-[acyl-carrier protein] reductase I: 127782968, 127785478; mitochondrial enoyl-[acyl-carrier protein] reductase / trans-2-enoyl-CoA reductase: 127754412, 127757241.
21) Dodecanoyl-[acyl-carrier protein] + Malonyl-[acyl-carrier protein] <=> 3-Oxotetradecanoyl-[acp]. Dodecanoyl-[acyl-carrier protein] + Malonyl-[acyl-carrier protein] <=> 3-Oxotetradecanoyl-[acp] + CO2 + Acyl-carrier protein (R04726, EC 2.3.1.179). Catalysed by 3-oxoacyl-[acyl-carrier-protein] synthase II: 127761233, 127767105, 127770664, 127777731, 127779765.
22) 3-Oxotetradecanoyl-[acp] <=> (3R)-3-Hydroxytetradecanoyl-[acyl-carrier protein]. (3R)-3-Hydroxytetradecanoyl-[acyl-carrier protein] + NADP+ <=> 3-Oxotetradecanoyl-[acp] + NADPH + H+ (R04566, EC 1.1.1.100). Catalysed by 3-oxoacyl-[acyl-carrier protein] reductase: 127757724, 127761020, 127768812, 127772011, 127777469, 127779138, 127780884, 127780885, 127786326.
23) (3R)-3-Hydroxytetradecanoyl-[acyl-carrier protein] <=> trans-Tetradec-2-enoyl-[acp]. (3R)-3-Hydroxytetradecanoyl-[acyl-carrier protein] <=> trans-Tetradec-2-enoyl-[acp] + H2O (R04568, EC 4.2.1.59). Catalysed by 3-hydroxyacyl-[acyl-carrier-protein] dehydratase: 127753377, 127774514, 127781733.
24) trans-Tetradec-2-enoyl-[acp] <=> Tetradecanoyl-[acp]. Tetradecanoyl-[acp] + NAD+ <=> trans-Tetradec-2-enoyl-[acp] + NADH + H+ (R04966, EC 1.3.1.9). Catalysed by enoyl-[acyl-carrier protein] reductase I: 127782968, 127785478. Alternatively: Tetradecanoyl-[acp] + NADP+ <=> trans-Tetradec-2-enoyl-[acp] + NADPH + H+ (R04967, EC 1.3.1.10, 1.3.1.-). Catalysed by enoyl-[acyl-carrier protein] reductase I: 127782968, 127785478; mitochondrial enoyl-[acyl-carrier protein] reductase / trans-2-enoyl-CoA reductase: 127754412, 127757241.
25) Tetradecanoyl-[acp] + Malonyl-[acyl-carrier protein] <=> 3-Oxohexadecanoyl-[acp]. Tetradecanoyl-[acp] + Malonyl-[acyl-carrier protein] <=> 3-Oxohexadecanoyl-[acp] + CO2 + Acyl-carrier protein (R04968, EC 2.3.1.179). Catalysed by 3-oxoacyl-[acyl-carrier-protein] synthase II: 127761233, 127767105, 127770664, 127777731, 127779765.
26) 3-Oxohexadecanoyl-[acp] <=> (3R)-3-Hydroxypalmitoyl-[acyl-carrier protein]. (3R)-3-Hydroxypalmitoyl-[acyl-carrier protein] + NADP+ <=> 3-Oxohexadecanoyl-[acp] + NADPH + H+ (R04543, EC 1.1.1.100). Catalysed by 3-oxoacyl-[acyl-carrier protein] reductase: 127757724, 127761020, 127768812, 127772011, 127777469, 127779138, 127780884, 127780885, 127786326.
27) (3R)-3-Hydroxypalmitoyl-[acyl-carrier protein] <=> trans-Hexadec-2-enoyl-[acp]. (3R)-3-Hydroxypalmitoyl-[acyl-carrier protein] <=> trans-Hexadec-2-enoyl-[acp] + H2O (R04544, EC 4.2.1.59). Catalysed by 3-hydroxyacyl-[acyl-carrier-protein] dehydratase: 127753377, 127774514, 127781733.
28) trans-Hexadec-2-enoyl-[acp] <=> Hexadecanoyl-[acp]. Hexadecanoyl-[acp] + NAD+ <=> trans-Hexadec-2-enoyl-[acp] + NADH + H+ (R04969, EC 1.3.1.9). Catalysed by enoyl-[acyl-carrier protein] reductase I: 127782968, 127785478. Alternatively: Hexadecanoyl-[acp] + NADP+ <=> trans-Hexadec-2-enoyl-[acp] + NADPH + H+ (R04970, EC 1.3.1.10, 1.3.1.-). Catalysed by enoyl-[acyl-carrier protein] reductase I: 127782968, 127785478; mitochondrial enoyl-[acyl-carrier protein] reductase / trans-2-enoyl-CoA reductase: 127754412, 127757241.

## beta-Oxidation (module M00087, complete in this genome)
1) Palmitoyl-CoA <=> trans-Hexadec-2-enoyl-CoA. Palmitoyl-CoA + FAD <=> trans-Hexadec-2-enoyl-CoA + FADH2 (R01279, EC 1.3.3.6, 1.3.8.7). Catalysed by acyl-CoA oxidase: 127775869; acyl-CoA dehydrogenase: 127778981.
2) trans-Hexadec-2-enoyl-CoA <=> (S)-3-Hydroxyhexadecanoyl-CoA. (S)-3-Hydroxyhexadecanoyl-CoA <=> trans-Hexadec-2-enoyl-CoA + H2O (R04738, EC 4.2.1.17). Catalysed by enoyl-CoA hydratase: 127765454; enoyl-CoA hydratase/3-hydroxyacyl-CoA dehydrogenase: 127761428, 127773505, 127774116, 127785171.
3) (S)-3-Hydroxyhexadecanoyl-CoA <=> 3-Oxopalmitoyl-CoA. (S)-3-Hydroxyhexadecanoyl-CoA + NAD+ <=> 3-Oxopalmitoyl-CoA + NADH + H+ (R04737, EC 1.1.1.211, 1.1.1.35). Catalysed by enoyl-CoA hydratase/3-hydroxyacyl-CoA dehydrogenase: 127761428, 127773505, 127774116, 127785171.
4) 3-Oxopalmitoyl-CoA <=> Tetradecanoyl-CoA + Acetyl-CoA. Tetradecanoyl-CoA + Acetyl-CoA <=> CoA + 3-Oxopalmitoyl-CoA (R03991, EC 2.3.1.16). Catalysed by acetyl-CoA acyltransferase 1: 127752854, 127762698.
5) Tetradecanoyl-CoA <=> trans-Tetradec-2-enoyl-CoA. Tetradecanoyl-CoA + FAD <=> trans-Tetradec-2-enoyl-CoA + FADH2 (R03990, EC 1.3.3.6, 1.3.8.7). Catalysed by acyl-CoA oxidase: 127775869; acyl-CoA dehydrogenase: 127778981.
6) trans-Tetradec-2-enoyl-CoA <=> (S)-3-Hydroxytetradecanoyl-CoA. (S)-3-Hydroxytetradecanoyl-CoA <=> trans-Tetradec-2-enoyl-CoA + H2O (R04740, EC 4.2.1.17). Catalysed by enoyl-CoA hydratase: 127765454; enoyl-CoA hydratase/3-hydroxyacyl-CoA dehydrogenase: 127761428, 127773505, 127774116, 127785171.
7) (S)-3-Hydroxytetradecanoyl-CoA <=> 3-Oxotetradecanoyl-CoA. (S)-3-Hydroxytetradecanoyl-CoA + NAD+ <=> 3-Oxotetradecanoyl-CoA + NADH (R04739, EC 1.1.1.211, 1.1.1.35). Catalysed by enoyl-CoA hydratase/3-hydroxyacyl-CoA dehydrogenase: 127761428, 127773505, 127774116, 127785171.
8) 3-Oxotetradecanoyl-CoA <=> Lauroyl-CoA + Acetyl-CoA. Lauroyl-CoA + Acetyl-CoA <=> CoA + 3-Oxotetradecanoyl-CoA (R03858, EC 2.3.1.16). Catalysed by acetyl-CoA acyltransferase 1: 127752854, 127762698.
9) Lauroyl-CoA <=> 2-trans-Dodecenoyl-CoA. Lauroyl-CoA + FAD <=> 2-trans-Dodecenoyl-CoA + FADH2 (R03857, EC 1.3.3.6, 1.3.8.7). Catalysed by acyl-CoA oxidase: 127775869; acyl-CoA dehydrogenase: 127778981.
10) 2-trans-Dodecenoyl-CoA <=> (S)-3-Hydroxydodecanoyl-CoA. (S)-3-Hydroxydodecanoyl-CoA <=> 2-trans-Dodecenoyl-CoA + H2O (R04170, EC 4.2.1.17). Catalysed by enoyl-CoA hydratase: 127765454; enoyl-CoA hydratase/3-hydroxyacyl-CoA dehydrogenase: 127761428, 127773505, 127774116, 127785171.
11) (S)-3-Hydroxydodecanoyl-CoA <=> 3-Oxododecanoyl-CoA. (S)-3-Hydroxydodecanoyl-CoA + NAD+ <=> 3-Oxododecanoyl-CoA + NADH + H+ (R04741, EC 1.1.1.211, 1.1.1.35). Catalysed by enoyl-CoA hydratase/3-hydroxyacyl-CoA dehydrogenase: 127761428, 127773505, 127774116, 127785171.
12) 3-Oxododecanoyl-CoA <=> Decanoyl-CoA + Acetyl-CoA. Decanoyl-CoA + Acetyl-CoA <=> CoA + 3-Oxododecanoyl-CoA (R04742, EC 2.3.1.16). Catalysed by acetyl-CoA acyltransferase 1: 127752854, 127762698.
13) Decanoyl-CoA <=> trans-Dec-2-enoyl-CoA. Decanoyl-CoA + FAD <=> trans-Dec-2-enoyl-CoA + FADH2 (R04754, EC 1.3.3.6, 1.3.8.7). Catalysed by acyl-CoA oxidase: 127775869; acyl-CoA dehydrogenase: 127778981.
14) trans-Dec-2-enoyl-CoA <=> (S)-Hydroxydecanoyl-CoA. (S)-Hydroxydecanoyl-CoA <=> trans-Dec-2-enoyl-CoA + H2O (R04744, EC 4.2.1.17). Catalysed by enoyl-CoA hydratase: 127765454; enoyl-CoA hydratase/3-hydroxyacyl-CoA dehydrogenase: 127761428, 127773505, 127774116, 127785171.
15) (S)-Hydroxydecanoyl-CoA <=> 3-Oxodecanoyl-CoA. (S)-Hydroxydecanoyl-CoA + NAD+ <=> 3-Oxodecanoyl-CoA + NADH + H+ (R04743, EC 1.1.1.211, 1.1.1.35). Catalysed by enoyl-CoA hydratase/3-hydroxyacyl-CoA dehydrogenase: 127761428, 127773505, 127774116, 127785171.
16) 3-Oxodecanoyl-CoA <=> Octanoyl-CoA + Acetyl-CoA. Octanoyl-CoA + Acetyl-CoA <=> CoA + 3-Oxodecanoyl-CoA (R03778, EC 2.3.1.16). Catalysed by acetyl-CoA acyltransferase 1: 127752854, 127762698.
17) Octanoyl-CoA <=> trans-Oct-2-enoyl-CoA. Octanoyl-CoA + FAD <=> trans-Oct-2-enoyl-CoA + FADH2 (R03777, EC 1.3.3.6, 1.3.8.7). Catalysed by acyl-CoA oxidase: 127775869; acyl-CoA dehydrogenase: 127778981.
18) trans-Oct-2-enoyl-CoA <=> (S)-3-Hydroxyoctanoyl-CoA. (S)-3-Hydroxyoctanoyl-CoA <=> trans-Oct-2-enoyl-CoA + H2O (R04746, EC 4.2.1.17). Catalysed by enoyl-CoA hydratase: 127765454; enoyl-CoA hydratase/3-hydroxyacyl-CoA dehydrogenase: 127761428, 127773505, 127774116, 127785171.
19) (S)-3-Hydroxyoctanoyl-CoA <=> 3-Oxooctanoyl-CoA. (S)-3-Hydroxyoctanoyl-CoA + NAD+ <=> 3-Oxooctanoyl-CoA + NADH + H+ (R04745, EC 1.1.1.211, 1.1.1.35). Catalysed by enoyl-CoA hydratase/3-hydroxyacyl-CoA dehydrogenase: 127761428, 127773505, 127774116, 127785171.
20) 3-Oxooctanoyl-CoA <=> Hexanoyl-CoA + Acetyl-CoA. Hexanoyl-CoA + Acetyl-CoA <=> CoA + 3-Oxooctanoyl-CoA (R04747, EC 2.3.1.16). Catalysed by acetyl-CoA acyltransferase 1: 127752854, 127762698.
21) Hexanoyl-CoA <=> trans-Hex-2-enoyl-CoA. Hexanoyl-CoA + FAD <=> trans-Hex-2-enoyl-CoA + FADH2 (R04751, EC 1.3.3.6, 1.3.8.7). Catalysed by acyl-CoA oxidase: 127775869; acyl-CoA dehydrogenase: 127778981.
22) trans-Hex-2-enoyl-CoA <=> (S)-Hydroxyhexanoyl-CoA. (S)-Hydroxyhexanoyl-CoA <=> trans-Hex-2-enoyl-CoA + H2O (R04749, EC 4.2.1.17). Catalysed by enoyl-CoA hydratase: 127765454; enoyl-CoA hydratase/3-hydroxyacyl-CoA dehydrogenase: 127761428, 127773505, 127774116, 127785171.
23) (S)-Hydroxyhexanoyl-CoA <=> 3-Oxohexanoyl-CoA. (S)-Hydroxyhexanoyl-CoA + NAD+ <=> 3-Oxohexanoyl-CoA + NADH + H+ (R04748, EC 1.1.1.211, 1.1.1.35). Catalysed by enoyl-CoA hydratase/3-hydroxyacyl-CoA dehydrogenase: 127761428, 127773505, 127774116, 127785171.
24) 3-Oxohexanoyl-CoA <=> Butanoyl-CoA + Acetyl-CoA. Acetyl-CoA + Butanoyl-CoA <=> CoA + 3-Oxohexanoyl-CoA (R01177, EC 2.3.1.16, 2.3.1.9). Catalysed by acetyl-CoA C-acetyltransferase: 127761797, 127785205; acetyl-CoA acyltransferase 1: 127752854, 127762698.
25) Butanoyl-CoA <=> Crotonoyl-CoA. Butanoyl-CoA + FAD <=> FADH2 + Crotonoyl-CoA (R01175, EC 1.3.3.6, 1.3.8.7). Catalysed by acyl-CoA oxidase: 127775869; acyl-CoA dehydrogenase: 127778981.
26) Crotonoyl-CoA <=> (S)-3-Hydroxybutanoyl-CoA. (S)-3-Hydroxybutanoyl-CoA <=> Crotonoyl-CoA + H2O (R03026, EC 4.2.1.17). Catalysed by enoyl-CoA hydratase: 127765454; enoyl-CoA hydratase/3-hydroxyacyl-CoA dehydrogenase: 127761428, 127773505, 127774116, 127785171.
27) (S)-3-Hydroxybutanoyl-CoA <=> Acetoacetyl-CoA. (S)-3-Hydroxybutanoyl-CoA + NAD+ <=> Acetoacetyl-CoA + NADH + H+ (R01975, EC 1.1.1.35). Catalysed by enoyl-CoA hydratase/3-hydroxyacyl-CoA dehydrogenase: 127761428, 127773505, 127774116, 127785171.
28) Acetoacetyl-CoA <=> Acetyl-CoA. 2 Acetyl-CoA <=> CoA + Acetoacetyl-CoA (R00238, EC 2.3.1.16, 2.3.1.9). Catalysed by acetyl-CoA C-acetyltransferase: 127761797, 127785205; acetyl-CoA acyltransferase 1: 127752854, 127762698.

## Phytosterol biosynthesis, squalene 2,3-epoxide => campesterol/sitosterol (module M00917, complete in this genome)
1) (S)-2,3-Epoxysqualene <=> Cycloartenol (R03200, EC 5.4.99.8). Catalysed by cycloartenol synthase: 127764030, 127764046.
2) Cycloartenol <=> 24-Methylidenecycloartanol. Cycloartenol + S-Adenosyl-L-methionine <=> 24-Methylidenecycloartanol + S-Adenosyl-L-homocysteine (R07481, EC 2.1.1.41). Catalysed by sterol 24-C-methyltransferase: 127755018, 127766216, 127779788.
3) 24-Methylidenecycloartanol <=> 3beta-Hydroxy-4beta,14alpha-dimethyl-9beta,19-cyclo-5alpha-ergost-24(24(1))-en-4alpha-carboxylate. 24-Methylidenecycloartanol + 6 Ferrocytochrome b5 + 3 Oxygen + 6 H+ <=> 3beta-Hydroxy-4beta,14alpha-dimethyl-9beta,19-cyclo-5alpha-ergost-24(24(1))-en-4alpha-carboxylate + 6 Ferricytochrome b5 + 4 H2O (R12377, EC 1.14.18.10). Catalysed by plant 4,4-dimethylsterol C-4alpha-methyl-monooxygenase: 127753258, 127768592.
4) 3beta-Hydroxy-4beta,14alpha-dimethyl-9beta,19-cyclo-5alpha-ergost-24(24(1))-en-4alpha-carboxylate <=> Cycloeucalenone. 3beta-Hydroxy-4beta,14alpha-dimethyl-9beta,19-cyclo-5alpha-ergost-24(24(1))-en-4alpha-carboxylate + NAD+ <=> Cycloeucalenone + NADH + CO2 + H+ (R12371, EC 1.1.1.418). Catalysed by plant 3beta-hydroxysteroid-4alpha-carboxylate 3-dehydrogenase: 127767990, 127768251, 127785501.
5) Cycloeucalenone <=> Cycloeucalenol. Reaction R12399.
6) Cycloeucalenol <=> Obtusifoliol (R03775, EC 5.5.1.9). Catalysed by cycloeucalenol cycloisomerase: 127755003.
7) Obtusifoliol <=> 4alpha-Methyl-5alpha-ergosta-8,14,24(28)-trien-3beta-ol. Obtusifoliol + 3 [Reduced NADPH---hemoprotein reductase] + 3 Oxygen <=> 4alpha-Methyl-5alpha-ergosta-8,14,24(28)-trien-3beta-ol + Formate + 3 [Oxidized NADPH---hemoprotein reductase] + 4 H2O (R05731, EC 1.14.14.154). Catalysed by sterol 14alpha-demethylase: 127754779, 127761435, 127763905, 127772999, 127773122, 127774833, 127780294.
8) 4alpha-Methyl-5alpha-ergosta-8,14,24(28)-trien-3beta-ol <=> 4alpha-Methylfecosterol. 4alpha-Methyl-5alpha-ergosta-8,14,24(28)-trien-3beta-ol + NADPH + H+ <=> 4alpha-Methylfecosterol + NADP+ (R07483, EC 1.3.1.70). Catalysed by Delta14-sterol reductase: 127780161, 127783584.
9) 4alpha-Methylfecosterol <=> 24-Methylenelophenol (R07484, EC 5.3.3.5). Catalysed by cholestenol Delta-isomerase: 127773406.
10) 24-Methylenelophenol <=> 24-Ethylidenelophenol. S-Adenosyl-L-methionine + 24-Methylenelophenol <=> S-Adenosyl-L-homocysteine + 24-Ethylidenelophenol (R05776, EC 2.1.1.143). Catalysed by 24-methylenesterol C-methyltransferase: 127767665.
11) 24-Ethylidenelophenol <=> 4alpha-Carboxy-stigmasta-7,24(24(1))-dien-3beta-ol. 24-Ethylidenelophenol + 6 Ferrocytochrome b5 + 3 Oxygen + 6 H+ <=> 4alpha-Carboxy-stigmasta-7,24(24(1))-dien-3beta-ol + 6 Ferricytochrome b5 + 4 H2O (R12379, EC 1.14.18.11). Catalysed by plant 4alpha-monomethylsterol monooxygenase: 127755528, 127779539.
12) 4alpha-Carboxy-stigmasta-7,24(24(1))-dien-3beta-ol <=> Avenastenone. 4alpha-Carboxy-stigmasta-7,24(24(1))-dien-3beta-ol + NAD+ <=> Avenastenone + NADH + CO2 + H+ (R12376, EC 1.1.1.418). Catalysed by plant 3beta-hydroxysteroid-4alpha-carboxylate 3-dehydrogenase: 127767990, 127768251, 127785501.
13) Avenastenone <=> Delta7-Avenasterol. Reaction R12401.
14) Delta7-Avenasterol <=> 5-Dehydroavenasterol. Delta7-Avenasterol + 2 Ferrocytochrome b5 + Oxygen + 2 H+ <=> 5-Dehydroavenasterol + 2 Ferricytochrome b5 + 2 H2O (R07486, EC 1.14.19.20). Catalysed by Delta7-sterol 5-desaturase: 127760280.
15) 5-Dehydroavenasterol <=> Isofucosterol (R07487, EC 1.3.1.21). Catalysed by 7-dehydrocholesterol reductase: 127763841.
16) Isofucosterol <=> beta-Sitosterol. Isofucosterol + NADPH + H+ <=> beta-Sitosterol + NADP+ (R07488, EC 1.3.1.-). Catalysed by Delta24-sterol reductase: 127752499.
17) From the product of step 9: 24-Methylenelophenol <=> 3beta-Hydroxyergosta-7,24(24(1))-dien-4alpha-carboxylate. 24-Methylenelophenol + 6 Ferrocytochrome b5 + 3 Oxygen + 6 H+ <=> 3beta-Hydroxyergosta-7,24(24(1))-dien-4alpha-carboxylate + 6 Ferricytochrome b5 + 4 H2O (R12378, EC 1.14.18.11). Catalysed by plant 4alpha-monomethylsterol monooxygenase: 127755528, 127779539.
18) 3beta-Hydroxyergosta-7,24(24(1))-dien-4alpha-carboxylate <=> Episterone. 3beta-Hydroxyergosta-7,24(24(1))-dien-4alpha-carboxylate + NAD+ <=> Episterone + NADH + CO2 + H+ (R12375, EC 1.1.1.418). Catalysed by plant 3beta-hydroxysteroid-4alpha-carboxylate 3-dehydrogenase: 127767990, 127768251, 127785501.
19) Episterone <=> Episterol. Reaction R12400.
20) Episterol <=> 5-Dehydroepisterol. Episterol + 2 Ferrocytochrome b5 + Oxygen + 2 H+ <=> 5-Dehydroepisterol + 2 Ferricytochrome b5 + 2 H2O (R07491, EC 1.14.19.20). Catalysed by Delta7-sterol 5-desaturase: 127760280.
21) 5-Dehydroepisterol <=> 24-Methylenecholesterol (R07492, EC 1.3.1.21). Catalysed by 7-dehydrocholesterol reductase: 127763841.
22) 24-Methylenecholesterol <=> Campesterol. 24-Methylenecholesterol + NADPH + H+ <=> Campesterol + NADP+ (R07493, EC 1.3.1.-). Catalysed by Delta24-sterol reductase: 127752499.

## Jasmonic acid biosynthesis (module M00113, complete in this genome)
1) (9Z,12Z,15Z)-Octadecatrienoic acid <=> 13(S)-HPOT. (9Z,12Z,15Z)-Octadecatrienoic acid + Oxygen <=> 13(S)-HPOT (R07869, EC 1.13.11.12). Catalysed by lipoxygenase: 127756388, 127756466, 127764142, 127768443, 127771945, 127774878, 127781268, 127781456.
2) 13(S)-HPOT <=> (9Z,15Z)-(13S)-12,13-Epoxyoctadeca-9,11,15-trienoic acid. 13(S)-HPOT <=> (9Z,15Z)-(13S)-12,13-Epoxyoctadeca-9,11,15-trienoic acid + H2O (R07863, EC 4.2.1.92). Catalysed by hydroperoxide dehydratase: 127763865, 127763967, 127767524, 127768833.
3) (9Z,15Z)-(13S)-12,13-Epoxyoctadeca-9,11,15-trienoic acid <=> (9S,13S,15Z)-12-Oxophyto-10,15-dienoate (R03402, EC 5.3.99.6). Catalysed by allene oxide cyclase: 127767923.
4) (9S,13S,15Z)-12-Oxophyto-10,15-dienoate <=> (9S,13S,15Z)-12-Oxo-10,11-dihydrophyto-15-enoate. (9S,13S,15Z)-12-Oxo-10,11-dihydrophyto-15-enoate + NADP+ <=> (9S,13S,15Z)-12-Oxophyto-10,15-dienoate + NADPH + H+ (R03401, EC 1.3.1.42). Catalysed by 12-oxophytodienoic acid reductase: 127754294, 127763531, 127764774, 127770601, 127771315, 127771499, 127775833, 127775924, 127775929, 127776325, 127777551, 127777556, 127782975.
5) (9S,13S,15Z)-12-Oxo-10,11-dihydrophyto-15-enoate <=> OPC8-CoA. ATP + (9S,13S,15Z)-12-Oxo-10,11-dihydrophyto-15-enoate + CoA <=> AMP + Diphosphate + OPC8-CoA (R07887, EC 6.2.1.-). Catalysed by OPC-8:0 CoA ligase 1: 127766568, 127780370.
6) OPC8-CoA <=> trans-2-Enoyl-OPC8-CoA. OPC8-CoA + FAD <=> trans-2-Enoyl-OPC8-CoA + FADH2 (R07888, EC 1.3.3.6). Catalysed by acyl-CoA oxidase: 127775869.
7) trans-2-Enoyl-OPC8-CoA => 3-Oxo-OPC8-CoA. 3-Hydroxy-OPC8-CoA <=> trans-2-Enoyl-OPC8-CoA + H2O (R07889, EC 4.2.1.17). Catalysed by enoyl-CoA hydratase/3-hydroxyacyl-CoA dehydrogenase: 127761428, 127773505, 127774116, 127785171. Alternatively: 3-Hydroxy-OPC8-CoA + NAD+ <=> 3-Oxo-OPC8-CoA + NADH + H+ (R07890, EC 1.1.1.211, 1.1.1.35). Catalysed by enoyl-CoA hydratase/3-hydroxyacyl-CoA dehydrogenase: 127761428, 127773505, 127774116, 127785171.
8) 3-Oxo-OPC8-CoA <=> OPC6-CoA. OPC6-CoA + Acetyl-CoA <=> CoA + 3-Oxo-OPC8-CoA (R07891, EC 2.3.1.16). Catalysed by acetyl-CoA acyltransferase 1: 127752854, 127762698.
9) OPC6-CoA <=> trans-2-Enoyl-OPC6-CoA. OPC6-CoA + FAD <=> trans-2-Enoyl-OPC6-CoA + FADH2 (R07892, EC 1.3.3.6). Catalysed by acyl-CoA oxidase: 127775869.
10) trans-2-Enoyl-OPC6-CoA => 3-Oxo-OPC6-CoA. 3-Hydroxy-OPC6-CoA <=> trans-2-Enoyl-OPC6-CoA + H2O (R07893, EC 4.2.1.17). Catalysed by enoyl-CoA hydratase/3-hydroxyacyl-CoA dehydrogenase: 127761428, 127773505, 127774116, 127785171. Alternatively: 3-Hydroxy-OPC6-CoA + NAD+ <=> 3-Oxo-OPC6-CoA + NADH + H+ (R07894, EC 1.1.1.211, 1.1.1.35). Catalysed by enoyl-CoA hydratase/3-hydroxyacyl-CoA dehydrogenase: 127761428, 127773505, 127774116, 127785171.
11) 3-Oxo-OPC6-CoA <=> OPC4-CoA. OPC4-CoA + Acetyl-CoA <=> CoA + 3-Oxo-OPC6-CoA (R07895, EC 2.3.1.16). Catalysed by acetyl-CoA acyltransferase 1: 127752854, 127762698.
12) OPC4-CoA <=> trans-2-Enoyl-OPC4-CoA. OPC4-CoA + FAD <=> trans-2-Enoyl-OPC4-CoA + FADH2 (R07896, EC 1.3.3.6). Catalysed by acyl-CoA oxidase: 127775869.
13) trans-2-Enoyl-OPC4-CoA => 3-Oxo-OPC4-CoA. 3-Hydroxy-OPC4-CoA <=> trans-2-Enoyl-OPC4-CoA + H2O (R07897, EC 4.2.1.17). Catalysed by enoyl-CoA hydratase/3-hydroxyacyl-CoA dehydrogenase: 127761428, 127773505, 127774116, 127785171. Alternatively: 3-Hydroxy-OPC4-CoA + NAD+ <=> 3-Oxo-OPC4-CoA + NADH + H+ (R07898, EC 1.1.1.211, 1.1.1.35). Catalysed by enoyl-CoA hydratase/3-hydroxyacyl-CoA dehydrogenase: 127761428, 127773505, 127774116, 127785171.
14) 3-Oxo-OPC4-CoA <=> (+)-7-Isojasmonic acid CoA. (+)-7-Isojasmonic acid CoA + Acetyl-CoA <=> CoA + 3-Oxo-OPC4-CoA (R07899, EC 2.3.1.16). Catalysed by acetyl-CoA acyltransferase 1: 127752854, 127762698.
15) (+)-7-Isojasmonic acid CoA <=> (+)-7-Isojasmonic acid. Reaction R07902.

## N-glycan precursor biosynthesis (module M00055, complete in this genome)
1) Dolichyl phosphate <=> N-Acetyl-D-glucosaminyldiphosphodolichol. UDP-N-acetyl-alpha-D-glucosamine + Dolichyl phosphate <=> UMP + N-Acetyl-D-glucosaminyldiphosphodolichol (R05969, EC 2.7.8.15). Catalysed by UDP-N-acetylglucosamine--dolichyl-phosphate N-acetylglucosaminephosphotransferase: 127779647.
2) N-Acetyl-D-glucosaminyldiphosphodolichol <=> N,N'-Chitobiosyldiphosphodolichol. UDP-N-acetyl-D-glucosamine + N-Acetyl-D-glucosaminyldiphosphodolichol <=> UDP + N,N'-Chitobiosyldiphosphodolichol (R05970, EC 2.4.1.141). Catalysed by beta-1,4-N-acetylglucosaminyltransferase: 127763585; beta-1,4-N-acetylglucosaminyltransferase: 127765343, 127777696.
3) N,N'-Chitobiosyldiphosphodolichol <=> (GlcNAc)2 (Man)1 (PP-Dol)1. GDP-D-mannose + N,N'-Chitobiosyldiphosphodolichol <=> GDP + G00003 (R05972, EC 2.4.1.142). Catalysed by beta-1,4-mannosyltransferase: 127765054, 127777940.
4) (GlcNAc)2 (Man)1 (PP-Dol)1 <=> (GlcNAc)2 (Man)2 (PP-Dol)1. GDP-D-mannose + G00003 <=> GDP + G00004 (R05973, EC 2.4.1.132). Catalysed by alpha-1,3/alpha-1,6-mannosyltransferase: 127769570.
5) (GlcNAc)2 (Man)2 (PP-Dol)1 <=> (GlcNAc)2 (Man)3 (PP-Dol)1. GDP-D-mannose + G00004 <=> GDP + G00005 (R06238, EC 2.4.1.257). Catalysed by alpha-1,3/alpha-1,6-mannosyltransferase: 127769570.
6) (GlcNAc)2 (Man)3 (PP-Dol)1 <=> (GlcNAc)2 (Man)4 (PP-Dol)1. G00005 + GDP-D-mannose <=> G10526 + GDP (R06127, EC 2.4.1.131). Catalysed by alpha-1,2-mannosyltransferase: 127756628.
7) (GlcNAc)2 (Man)4 (PP-Dol)1 <=> (GlcNAc)2 (Man)5 (PP-Dol)1. G10526 + GDP-D-mannose <=> G00006 + GDP (R06128, EC 2.4.1.131). Catalysed by alpha-1,2-mannosyltransferase: 127756628.
8) (GlcNAc)2 (Man)5 (PP-Dol)1 <=> (GlcNAc)2 (Man)6 (PP-Dol)1. Dolichyl phosphate D-mannose + G00006 <=> Dolichyl phosphate + G10595 (R06258, EC 2.4.1.258). Catalysed by alpha-1,3-mannosyltransferase: 127760816.
9) (GlcNAc)2 (Man)6 (PP-Dol)1 <=> (GlcNAc)2 (Man)7 (PP-Dol)1. Dolichyl phosphate D-mannose + G10595 <=> Dolichyl phosphate + G10596 (R06259, EC 2.4.1.259). Catalysed by alpha-1,2-mannosyltransferase: 127759399.
10) (GlcNAc)2 (Man)7 (PP-Dol)1 <=> (GlcNAc)2 (Man)8 (PP-Dol)1. Dolichyl phosphate D-mannose + G10596 <=> Dolichyl phosphate + G10597 (R06260, EC 2.4.1.260). Catalysed by alpha-1,6-mannosyltransferase: 127771267.
11) (GlcNAc)2 (Man)8 (PP-Dol)1 <=> (GlcNAc)2 (Man)9 (PP-Dol)1. Dolichyl phosphate D-mannose + G10597 <=> Dolichyl phosphate + G00007 (R06261, EC 2.4.1.261). Catalysed by alpha-1,2-mannosyltransferase: 127759399.
12) From the substrate of step 1: Dolichyl phosphate <=> Dolichyl beta-D-glucosyl phosphate. UDP-glucose + Dolichyl phosphate <=> UDP + Dolichyl beta-D-glucosyl phosphate (R01005, EC 2.4.1.117). Catalysed by dolichyl-phosphate beta-glucosyltransferase: 127765517.
